Phosphatidylinositol-glycan-specific phospholipase D (gene GPLD1, UniProt P80108, HMDBP01585, locus 6p22.1); also called GPI-PLD, GPI-specific phospholipase D, Glycoprotein phospholipase D, Glycosyl-phosphatidylinositol-specific phospholipase D, PI-G PLD (part 3 of 11)

Organism: Homo sapiens

Associated metabolites:
PA(18:3(6Z,9Z,12Z)/20:4(5Z,8Z,11Z,14Z)); PA(18:3(6Z,9Z,12Z)/20:4(5Z,8Z,11Z,14Z)-OH(16R)); PA(18:3(6Z,9Z,12Z)/20:4(5Z,8Z,11Z,14Z)-OH(17)); PA(18:3(6Z,9Z,12Z)/20:4(5Z,8Z,11Z,14Z)-OH(18R)); PA(18:3(6Z,9Z,12Z)/20:4(5Z,8Z,11Z,14Z)-OH(19S)); PA(18:3(6Z,9Z,12Z)/20:4(5Z,8Z,11Z,14Z)-OH(20)); PA(18:3(6Z,9Z,12Z)/20:4(6E,8Z,11Z,13E)-2OH(5S,15S)); PA(18:3(6Z,9Z,12Z)/20:4(6E,8Z,11Z,14Z)+=O(5)); PA(18:3(6Z,9Z,12Z)/20:4(6E,8Z,11Z,14Z)-OH(5S)); PA(18:3(6Z,9Z,12Z)/20:4(6Z,8E,10E,14Z)-2OH(5S,12R)); PA(18:3(6Z,9Z,12Z)/20:4(7E,9E,11Z,13E)-3OH(5S,6R,15S)); PA(18:3(6Z,9Z,12Z)/20:4(8Z,11Z,14Z,17Z)); PA(18:3(6Z,9Z,12Z)/20:4(8Z,11Z,14Z,17Z)-2OH(5S,6R)); PA(18:3(6Z,9Z,12Z)/20:5(5Z,8Z,10E,14Z,17Z)-OH(12)); PA(18:3(6Z,9Z,12Z)/20:5(5Z,8Z,11Z,14Z,16E)-OH(18)); PA(18:3(6Z,9Z,12Z)/20:5(5Z,8Z,11Z,14Z,16E)-OH(18R)); PA(18:3(6Z,9Z,12Z)/20:5(5Z,8Z,11Z,14Z,17Z)); PA(18:3(6Z,9Z,12Z)/20:5(6E,8Z,11Z,14Z,17Z)-OH(5)); PA(18:3(6Z,9Z,12Z)/20:5(7Z,9Z,11E,13E,17Z)-3OH(5,6,15)); PA(18:3(6Z,9Z,12Z)/22:0); PA(18:3(6Z,9Z,12Z)/22:1(13Z)); PA(18:3(6Z,9Z,12Z)/22:2(13Z,16Z)); PA(18:3(6Z,9Z,12Z)/22:4(7Z,10Z,13Z,16Z)); PA(18:3(6Z,9Z,12Z)/22:5(4Z,7Z,10Z,13Z,16Z)); PA(18:3(6Z,9Z,12Z)/22:5(4Z,7Z,10Z,13Z,19Z)-O(16,17)); PA(18:3(6Z,9Z,12Z)/22:5(7Z,10Z,13Z,16Z,19Z)); PA(18:3(6Z,9Z,12Z)/22:6(4Z,7Z,10Z,12E,16Z,19Z)-OH(14)); PA(18:3(6Z,9Z,12Z)/22:6(4Z,7Z,10Z,13E,15E,19Z)-OH(17)); PA(18:3(6Z,9Z,12Z)/22:6(4Z,7Z,10Z,13Z,16Z,19Z)); PA(18:3(6Z,9Z,12Z)/22:6(4Z,7Z,11E,13Z,15E,19Z)-2OH(10S,17)); PA(18:3(6Z,9Z,12Z)/22:6(4Z,8Z,10Z,13Z,16Z,19Z)-OH(7)); PA(18:3(6Z,9Z,12Z)/22:6(5Z,7Z,10Z,13Z,16Z,19Z)-OH(4)); PA(18:3(6Z,9Z,12Z)/22:6(5Z,8E,10Z,13Z,15E,19Z)-2OH(7S, 17S)); PA(18:3(6Z,9Z,12Z)/24:0); PA(18:3(6Z,9Z,12Z)/24:1(15Z)); PA(18:3(6Z,9Z,12Z)/5-iso PGF2VI); PA(18:3(6Z,9Z,12Z)/6 keto-PGF1alpha); PA(18:3(6Z,9Z,12Z)/LTE4); PA(18:3(6Z,9Z,12Z)/PGD1); PA(18:3(6Z,9Z,12Z)/PGD2); PA(18:3(6Z,9Z,12Z)/PGE1); PA(18:3(6Z,9Z,12Z)/PGE2); PA(18:3(6Z,9Z,12Z)/PGF1alpha); PA(18:3(6Z,9Z,12Z)/PGF2alpha); PA(18:3(6Z,9Z,12Z)/PGJ2); PA(18:3(6Z,9Z,12Z)/TXB2); PA(18:3(9,11,15)-OH(13)/10:0); PA(18:3(9,11,15)-OH(13)/12:0); PA(18:3(9,11,15)-OH(13)/13:0); PA(18:3(9,11,15)-OH(13)/14:0); PA(18:3(9,11,15)-OH(13)/14:1(9Z)); PA(18:3(9,11,15)-OH(13)/15:0); PA(18:3(9,11,15)-OH(13)/16:0); PA(18:3(9,11,15)-OH(13)/16:1(9Z)); PA(18:3(9,11,15)-OH(13)/17:0); PA(18:3(9,11,15)-OH(13)/18:0); PA(18:3(9,11,15)-OH(13)/18:1(11Z)); PA(18:3(9,11,15)-OH(13)/18:1(9Z)); PA(18:3(9,11,15)-OH(13)/18:2(9Z,11Z)); PA(18:3(9,11,15)-OH(13)/18:2(9Z,12Z)); PA(18:3(9,11,15)-OH(13)/18:3(6Z,9Z,12Z)); PA(18:3(9,11,15)-OH(13)/18:3(9Z,12Z,15Z)); PA(18:3(9,11,15)-OH(13)/18:4(6Z,9Z,12Z,15Z)); PA(18:3(9,11,15)-OH(13)/19:0); PA(18:3(9,11,15)-OH(13)/19:2(10Z,13Z)); PA(18:3(9,11,15)-OH(13)/20:0); PA(18:3(9,11,15)-OH(13)/20:1(11Z)); PA(18:3(9,11,15)-OH(13)/20:2(11Z,14Z)); PA(18:3(9,11,15)-OH(13)/20:3(5Z,8Z,11Z)); PA(18:3(9,11,15)-OH(13)/20:3(8Z,11Z,14Z)); PA(18:3(9,11,15)-OH(13)/20:4(5Z,8Z,11Z,14Z)); PA(18:3(9,11,15)-OH(13)/20:4(8Z,11Z,14Z,17Z)); PA(18:3(9,11,15)-OH(13)/20:5(5Z,8Z,11Z,14Z,17Z)); PA(18:3(9,11,15)-OH(13)/21:0); PA(18:3(9,11,15)-OH(13)/22:0); PA(18:3(9,11,15)-OH(13)/22:1(13Z)); PA(18:3(9,11,15)-OH(13)/22:2(13Z,16Z)); PA(18:3(9,11,15)-OH(13)/22:4(7Z,10Z,13Z,16Z)); PA(18:3(9,11,15)-OH(13)/22:5(4Z,7Z,10Z,13Z,16Z)); PA(18:3(9,11,15)-OH(13)/22:5(7Z,10Z,13Z,16Z,19Z)); PA(18:3(9,11,15)-OH(13)/22:6(4Z,7Z,10Z,13Z,16Z,19Z)); PA(18:3(9,11,15)-OH(13)/24:0); PA(18:3(9,11,15)-OH(13)/24:1(15Z)); PA(18:3(9,11,15)-OH(13)/2:0); PA(18:3(9,11,15)-OH(13)/8:0); PA(18:3(9,11,15)-OH(13)/a-13:0); PA(18:3(9,11,15)-OH(13)/a-15:0); PA(18:3(9,11,15)-OH(13)/a-17:0); PA(18:3(9,11,15)-OH(13)/a-21:0); PA(18:3(9,11,15)-OH(13)/a-25:0); PA(18:3(9,11,15)-OH(13)/i-12:0); PA(18:3(9,11,15)-OH(13)/i-13:0); PA(18:3(9,11,15)-OH(13)/i-14:0); PA(18:3(9,11,15)-OH(13)/i-15:0); PA(18:3(9,11,15)-OH(13)/i-16:0); PA(18:3(9,11,15)-OH(13)/i-17:0); PA(18:3(9,11,15)-OH(13)/i-18:0); PA(18:3(9,11,15)-OH(13)/i-19:0); PA(18:3(9,11,15)-OH(13)/i-20:0); PA(18:3(9,11,15)-OH(13)/i-21:0); PA(18:3(9,11,15)-OH(13)/i-22:0); PA(18:3(9,11,15)-OH(13)/i-24:0); PA(18:3(9,11,15)-OH(13)/P-16:0); PA(18:3(9Z,12Z,15Z)/14:0); PA(18:3(9Z,12Z,15Z)/14:1(9Z)); PA(18:3(9Z,12Z,15Z)/15:0); PA(18:3(9Z,12Z,15Z)/16:0); PA(18:3(9Z,12Z,15Z)/16:1(9Z)); PA(18:3(9Z,12Z,15Z)/18:0); PA(18:3(9Z,12Z,15Z)/18:1(11Z)); PA(18:3(9Z,12Z,15Z)/18:1(12Z)-2OH(9,10)); PA(18:3(9Z,12Z,15Z)/18:1(12Z)-O(9S,10R)); PA(18:3(9Z,12Z,15Z)/18:1(9Z)); PA(18:3(9Z,12Z,15Z)/18:1(9Z)-O(12,13)); PA(18:3(9Z,12Z,15Z)/18:2(10E,12Z)+=O(9)); PA(18:3(9Z,12Z,15Z)/18:2(9Z,11E)+=O(13)); PA(18:3(9Z,12Z,15Z)/18:2(9Z,12Z)); PA(18:3(9Z,12Z,15Z)/18:3(10,12,15)-OH(9)); PA(18:3(9Z,12Z,15Z)/18:3(6Z,9Z,12Z)); PA(18:3(9Z,12Z,15Z)/18:3(9,11,15)-OH(13)); PA(18:3(9Z,12Z,15Z)/18:3(9Z,12Z,15Z)); PA(18:3(9Z,12Z,15Z)/18:4(6Z,9Z,12Z,15Z)); PA(18:3(9Z,12Z,15Z)/20:0); PA(18:3(9Z,12Z,15Z)/20:1(11Z)); PA(18:3(9Z,12Z,15Z)/20:2(11Z,14Z)); PA(18:3(9Z,12Z,15Z)/20:3(5Z,11Z,14Z)-O(8,9)); PA(18:3(9Z,12Z,15Z)/20:3(5Z,8Z,11Z)); PA(18:3(9Z,12Z,15Z)/20:3(5Z,8Z,11Z)-O(14R,15S)); PA(18:3(9Z,12Z,15Z)/20:3(5Z,8Z,14Z)-O(11S,12R)); PA(18:3(9Z,12Z,15Z)/20:3(6,8,11)-OH(5)); PA(18:3(9Z,12Z,15Z)/20:3(8Z,11Z,14Z)); PA(18:3(9Z,12Z,15Z)/20:3(8Z,11Z,14Z)-2OH(5,6)); PA(18:3(9Z,12Z,15Z)/20:3(8Z,11Z,14Z)-O(5,6)); PA(18:3(9Z,12Z,15Z)/20:4(5E,8Z,12Z,14Z)-OH(11R)); PA(18:3(9Z,12Z,15Z)/20:4(5Z,7E,11Z,14Z)-OH(9)); PA(18:3(9Z,12Z,15Z)/20:4(5Z,8Z,10E,14Z)-OH(12S)); PA(18:3(9Z,12Z,15Z)/20:4(5Z,8Z,11Z,13E)+=O(15)); PA(18:3(9Z,12Z,15Z)/20:4(5Z,8Z,11Z,13E)-OH(15S)); PA(18:3(9Z,12Z,15Z)/20:4(5Z,8Z,11Z,14Z)); PA(18:3(9Z,12Z,15Z)/20:4(5Z,8Z,11Z,14Z)-OH(16R)); PA(18:3(9Z,12Z,15Z)/20:4(5Z,8Z,11Z,14Z)-OH(17)); PA(18:3(9Z,12Z,15Z)/20:4(5Z,8Z,11Z,14Z)-OH(18R)); PA(18:3(9Z,12Z,15Z)/20:4(5Z,8Z,11Z,14Z)-OH(19S)); PA(18:3(9Z,12Z,15Z)/20:4(5Z,8Z,11Z,14Z)-OH(20)); PA(18:3(9Z,12Z,15Z)/20:4(6E,8Z,11Z,13E)-2OH(5S,15S)); PA(18:3(9Z,12Z,15Z)/20:4(6E,8Z,11Z,14Z)+=O(5)); PA(18:3(9Z,12Z,15Z)/20:4(6E,8Z,11Z,14Z)-OH(5S)); PA(18:3(9Z,12Z,15Z)/20:4(6Z,8E,10E,14Z)-2OH(5S,12R)); PA(18:3(9Z,12Z,15Z)/20:4(7E,9E,11Z,13E)-3OH(5S,6R,15S)); PA(18:3(9Z,12Z,15Z)/20:4(8Z,11Z,14Z,17Z)); PA(18:3(9Z,12Z,15Z)/20:4(8Z,11Z,14Z,17Z)-2OH(5S,6R)); PA(18:3(9Z,12Z,15Z)/20:5(5Z,8Z,10E,14Z,17Z)-OH(12)); PA(18:3(9Z,12Z,15Z)/20:5(5Z,8Z,11Z,14Z,16E)-OH(18)); PA(18:3(9Z,12Z,15Z)/20:5(5Z,8Z,11Z,14Z,16E)-OH(18R)); PA(18:3(9Z,12Z,15Z)/20:5(5Z,8Z,11Z,14Z,17Z)); PA(18:3(9Z,12Z,15Z)/20:5(6E,8Z,11Z,14Z,17Z)-OH(5)); PA(18:3(9Z,12Z,15Z)/20:5(7Z,9Z,11E,13E,17Z)-3OH(5,6,15)); PA(18:3(9Z,12Z,15Z)/22:0); PA(18:3(9Z,12Z,15Z)/22:1(13Z)); PA(18:3(9Z,12Z,15Z)/22:2(13Z,16Z)); PA(18:3(9Z,12Z,15Z)/22:4(7Z,10Z,13Z,16Z)); PA(18:3(9Z,12Z,15Z)/22:5(4Z,7Z,10Z,13Z,16Z)); PA(18:3(9Z,12Z,15Z)/22:5(4Z,7Z,10Z,13Z,19Z)-O(16,17)); PA(18:3(9Z,12Z,15Z)/22:5(7Z,10Z,13Z,16Z,19Z)); PA(18:3(9Z,12Z,15Z)/22:6(4Z,7Z,10Z,12E,16Z,19Z)-OH(14)); PA(18:3(9Z,12Z,15Z)/22:6(4Z,7Z,10Z,13E,15E,19Z)-OH(17)); PA(18:3(9Z,12Z,15Z)/22:6(4Z,7Z,10Z,13Z,16Z,19Z)); PA(18:3(9Z,12Z,15Z)/22:6(4Z,7Z,11E,13Z,15E,19Z)-2OH(10S,17)); PA(18:3(9Z,12Z,15Z)/22:6(4Z,8Z,10Z,13Z,16Z,19Z)-OH(7)); PA(18:3(9Z,12Z,15Z)/22:6(5Z,7Z,10Z,13Z,16Z,19Z)-OH(4)); PA(18:3(9Z,12Z,15Z)/22:6(5Z,8E,10Z,13Z,15E,19Z)-2OH(7S, 17S)); PA(18:3(9Z,12Z,15Z)/24:0); PA(18:3(9Z,12Z,15Z)/24:1(15Z)); PA(18:3(9Z,12Z,15Z)/5-iso PGF2VI); PA(18:3(9Z,12Z,15Z)/6 keto-PGF1alpha); PA(18:3(9Z,12Z,15Z)/LTE4); PA(18:3(9Z,12Z,15Z)/PGD1); PA(18:3(9Z,12Z,15Z)/PGD2); PA(18:3(9Z,12Z,15Z)/PGE1); PA(18:3(9Z,12Z,15Z)/PGE2); PA(18:3(9Z,12Z,15Z)/PGF1alpha); PA(18:3(9Z,12Z,15Z)/PGF2alpha); PA(18:3(9Z,12Z,15Z)/PGJ2); PA(18:3(9Z,12Z,15Z)/TXB2); PA(18:4(6Z,9Z,12Z,15Z)/14:0); PA(18:4(6Z,9Z,12Z,15Z)/14:1(9Z)); PA(18:4(6Z,9Z,12Z,15Z)/15:0); PA(18:4(6Z,9Z,12Z,15Z)/16:0); PA(18:4(6Z,9Z,12Z,15Z)/16:1(9Z)); PA(18:4(6Z,9Z,12Z,15Z)/18:0); PA(18:4(6Z,9Z,12Z,15Z)/18:1(11Z)); PA(18:4(6Z,9Z,12Z,15Z)/18:1(12Z)-2OH(9,10)); PA(18:4(6Z,9Z,12Z,15Z)/18:1(12Z)-O(9S,10R)); PA(18:4(6Z,9Z,12Z,15Z)/18:1(9Z)); PA(18:4(6Z,9Z,12Z,15Z)/18:1(9Z)-O(12,13)); PA(18:4(6Z,9Z,12Z,15Z)/18:2(10E,12Z)+=O(9)); PA(18:4(6Z,9Z,12Z,15Z)/18:2(9Z,11E)+=O(13)); PA(18:4(6Z,9Z,12Z,15Z)/18:2(9Z,12Z)); PA(18:4(6Z,9Z,12Z,15Z)/18:3(10,12,15)-OH(9)); PA(18:4(6Z,9Z,12Z,15Z)/18:3(6Z,9Z,12Z)); PA(18:4(6Z,9Z,12Z,15Z)/18:3(9,11,15)-OH(13)); PA(18:4(6Z,9Z,12Z,15Z)/18:3(9Z,12Z,15Z)); PA(18:4(6Z,9Z,12Z,15Z)/18:4(6Z,9Z,12Z,15Z)); PA(18:4(6Z,9Z,12Z,15Z)/20:0); PA(18:4(6Z,9Z,12Z,15Z)/20:1(11Z)); PA(18:4(6Z,9Z,12Z,15Z)/20:2(11Z,14Z)); PA(18:4(6Z,9Z,12Z,15Z)/20:3(5Z,11Z,14Z)-O(8,9)); PA(18:4(6Z,9Z,12Z,15Z)/20:3(5Z,8Z,11Z)); PA(18:4(6Z,9Z,12Z,15Z)/20:3(5Z,8Z,11Z)-O(14R,15S)); PA(18:4(6Z,9Z,12Z,15Z)/20:3(5Z,8Z,14Z)-O(11S,12R)); PA(18:4(6Z,9Z,12Z,15Z)/20:3(6,8,11)-OH(5)); PA(18:4(6Z,9Z,12Z,15Z)/20:3(8Z,11Z,14Z)); PA(18:4(6Z,9Z,12Z,15Z)/20:3(8Z,11Z,14Z)-2OH(5,6)); PA(18:4(6Z,9Z,12Z,15Z)/20:3(8Z,11Z,14Z)-O(5,6)); PA(18:4(6Z,9Z,12Z,15Z)/20:4(5E,8Z,12Z,14Z)-OH(11R)); PA(18:4(6Z,9Z,12Z,15Z)/20:4(5Z,7E,11Z,14Z)-OH(9)); PA(18:4(6Z,9Z,12Z,15Z)/20:4(5Z,8Z,10E,14Z)-OH(12S)); PA(18:4(6Z,9Z,12Z,15Z)/20:4(5Z,8Z,11Z,13E)+=O(15)); PA(18:4(6Z,9Z,12Z,15Z)/20:4(5Z,8Z,11Z,13E)-OH(15S)); PA(18:4(6Z,9Z,12Z,15Z)/20:4(5Z,8Z,11Z,14Z)); PA(18:4(6Z,9Z,12Z,15Z)/20:4(5Z,8Z,11Z,14Z)-OH(16R)); PA(18:4(6Z,9Z,12Z,15Z)/20:4(5Z,8Z,11Z,14Z)-OH(17)); PA(18:4(6Z,9Z,12Z,15Z)/20:4(5Z,8Z,11Z,14Z)-OH(18R)); PA(18:4(6Z,9Z,12Z,15Z)/20:4(5Z,8Z,11Z,14Z)-OH(19S)); PA(18:4(6Z,9Z,12Z,15Z)/20:4(5Z,8Z,11Z,14Z)-OH(20)); PA(18:4(6Z,9Z,12Z,15Z)/20:4(6E,8Z,11Z,13E)-2OH(5S,15S)); PA(18:4(6Z,9Z,12Z,15Z)/20:4(6E,8Z,11Z,14Z)+=O(5)); PA(18:4(6Z,9Z,12Z,15Z)/20:4(6E,8Z,11Z,14Z)-OH(5S)); PA(18:4(6Z,9Z,12Z,15Z)/20:4(6Z,8E,10E,14Z)-2OH(5S,12R)); PA(18:4(6Z,9Z,12Z,15Z)/20:4(7E,9E,11Z,13E)-3OH(5S,6R,15S)); PA(18:4(6Z,9Z,12Z,15Z)/20:4(8Z,11Z,14Z,17Z)); PA(18:4(6Z,9Z,12Z,15Z)/20:4(8Z,11Z,14Z,17Z)-2OH(5S,6R)); PA(18:4(6Z,9Z,12Z,15Z)/20:5(5Z,8Z,10E,14Z,17Z)-OH(12)); PA(18:4(6Z,9Z,12Z,15Z)/20:5(5Z,8Z,11Z,14Z,16E)-OH(18)); PA(18:4(6Z,9Z,12Z,15Z)/20:5(5Z,8Z,11Z,14Z,16E)-OH(18R)); PA(18:4(6Z,9Z,12Z,15Z)/20:5(5Z,8Z,11Z,14Z,17Z)); PA(18:4(6Z,9Z,12Z,15Z)/20:5(6E,8Z,11Z,14Z,17Z)-OH(5)); PA(18:4(6Z,9Z,12Z,15Z)/20:5(7Z,9Z,11E,13E,17Z)-3OH(5,6,15)); PA(18:4(6Z,9Z,12Z,15Z)/22:0); PA(18:4(6Z,9Z,12Z,15Z)/22:1(13Z)); PA(18:4(6Z,9Z,12Z,15Z)/22:2(13Z,16Z)); PA(18:4(6Z,9Z,12Z,15Z)/22:4(7Z,10Z,13Z,16Z)); PA(18:4(6Z,9Z,12Z,15Z)/22:5(4Z,7Z,10Z,13Z,16Z)); PA(18:4(6Z,9Z,12Z,15Z)/22:5(4Z,7Z,10Z,13Z,19Z)-O(16,17)); PA(18:4(6Z,9Z,12Z,15Z)/22:5(7Z,10Z,13Z,16Z,19Z)); PA(18:4(6Z,9Z,12Z,15Z)/22:6(4Z,7Z,10Z,12E,16Z,19Z)-OH(14)); PA(18:4(6Z,9Z,12Z,15Z)/22:6(4Z,7Z,10Z,13E,15E,19Z)-OH(17)); PA(18:4(6Z,9Z,12Z,15Z)/22:6(4Z,7Z,10Z,13Z,16Z,19Z)); PA(18:4(6Z,9Z,12Z,15Z)/22:6(4Z,7Z,11E,13Z,15E,19Z)-2OH(10S,17)); PA(18:4(6Z,9Z,12Z,15Z)/22:6(4Z,8Z,10Z,13Z,16Z,19Z)-OH(7)); PA(18:4(6Z,9Z,12Z,15Z)/22:6(5Z,7Z,10Z,13Z,16Z,19Z)-OH(4)); PA(18:4(6Z,9Z,12Z,15Z)/22:6(5Z,8E,10Z,13Z,15E,19Z)-2OH(7S, 17S)); PA(18:4(6Z,9Z,12Z,15Z)/24:0); PA(18:4(6Z,9Z,12Z,15Z)/24:1(15Z)); PA(18:4(6Z,9Z,12Z,15Z)/5-iso PGF2VI); PA(18:4(6Z,9Z,12Z,15Z)/6 keto-PGF1alpha); PA(18:4(6Z,9Z,12Z,15Z)/LTE4); PA(18:4(6Z,9Z,12Z,15Z)/PGD1); PA(18:4(6Z,9Z,12Z,15Z)/PGD2); PA(18:4(6Z,9Z,12Z,15Z)/PGE1); PA(18:4(6Z,9Z,12Z,15Z)/PGE2); PA(18:4(6Z,9Z,12Z,15Z)/PGF1alpha); PA(18:4(6Z,9Z,12Z,15Z)/PGF2alpha); PA(18:4(6Z,9Z,12Z,15Z)/PGJ2); PA(18:4(6Z,9Z,12Z,15Z)/TXB2); PA(19:0/18:1(12Z)-2OH(9,10)); PA(19:0/18:1(12Z)-O(9S,10R)); PA(19:0/18:1(9Z)-O(12,13)); PA(19:0/18:2(10E,12Z)+=O(9)); PA(19:0/18:2(9Z,11E)+=O(13)); PA(19:0/18:3(10,12,15)-OH(9)); PA(19:0/18:3(9,11,15)-OH(13)); PA(19:0/19:0); PA(19:0/20:0); PA(19:0/20:3(5Z,11Z,14Z)-O(8,9)); PA(19:0/20:3(5Z,8Z,11Z)-O(14R,15S)); PA(19:0/20:3(5Z,8Z,14Z)-O(11S,12R)); PA(19:0/20:3(6,8,11)-OH(5)); PA(19:0/20:3(8Z,11Z,14Z)-2OH(5,6)); PA(19:0/20:3(8Z,11Z,14Z)-O(5,6)); PA(19:0/20:4(5E,8Z,12Z,14Z)-OH(11R)); PA(19:0/20:4(5Z,7E,11Z,14Z)-OH(9)); PA(19:0/20:4(5Z,8Z,10E,14Z)-OH(12S)); PA(19:0/20:4(5Z,8Z,11Z,13E)+=O(15)); PA(19:0/20:4(5Z,8Z,11Z,13E)-OH(15S)); PA(19:0/20:4(5Z,8Z,11Z,14Z)-OH(16R)); PA(19:0/20:4(5Z,8Z,11Z,14Z)-OH(17)); PA(19:0/20:4(5Z,8Z,11Z,14Z)-OH(18R)); PA(19:0/20:4(5Z,8Z,11Z,14Z)-OH(19S)); PA(19:0/20:4(5Z,8Z,11Z,14Z)-OH(20)); PA(19:0/20:4(6E,8Z,11Z,13E)-2OH(5S,15S)); PA(19:0/20:4(6E,8Z,11Z,14Z)+=O(5)); PA(19:0/20:4(6E,8Z,11Z,14Z)-OH(5S)); PA(19:0/20:4(6Z,8E,10E,14Z)-2OH(5S,12R)); PA(19:0/20:4(7E,9E,11Z,13E)-3OH(5S,6R,15S)); PA(19:0/20:4(8Z,11Z,14Z,17Z)-2OH(5S,6R)); PA(19:0/20:5(5Z,8Z,10E,14Z,17Z)-OH(12)); PA(19:0/20:5(5Z,8Z,11Z,14Z,16E)-OH(18)); PA(19:0/20:5(5Z,8Z,11Z,14Z,16E)-OH(18R)); PA(19:0/20:5(6E,8Z,11Z,14Z,17Z)-OH(5)); PA(19:0/20:5(7Z,9Z,11E,13E,17Z)-3OH(5,6,15)); PA(19:0/21:0); PA(19:0/22:0); PA(19:0/22:5(4Z,7Z,10Z,13Z,19Z)-O(16,17)); PA(19:0/22:6(4Z,7Z,10Z,12E,16Z,19Z)-OH(14)); PA(19:0/22:6(4Z,7Z,10Z,13E,15E,19Z)-OH(17)); PA(19:0/22:6(4Z,7Z,11E,13Z,15E,19Z)-2OH(10S,17)); PA(19:0/22:6(4Z,8Z,10Z,13Z,16Z,19Z)-OH(7)); PA(19:0/22:6(5Z,7Z,10Z,13Z,16Z,19Z)-OH(4)); PA(19:0/22:6(5Z,8E,10Z,13Z,15E,19Z)-2OH(7S, 17S)); PA(19:0/5-iso PGF2VI); PA(19:0/6 keto-PGF1alpha); PA(19:0/a-21:0); PA(19:0/a-25:0); PA(19:0/i-20:0); PA(19:0/i-21:0); PA(19:0/i-22:0); PA(19:0/i-24:0); PA(19:0/LTE4); PA(19:0/PGD1); PA(19:0/PGD2); PA(19:0/PGE1); PA(19:0/PGE2); PA(19:0/PGF1alpha); PA(19:0/PGF2alpha); PA(19:0/PGJ2); PA(19:0/TXB2); PA(19:2(10Z,13Z)/18:1(12Z)-2OH(9,10)); PA(19:2(10Z,13Z)/18:1(12Z)-O(9S,10R)); PA(19:2(10Z,13Z)/18:1(9Z)-O(12,13)); PA(19:2(10Z,13Z)/18:2(10E,12Z)+=O(9)); PA(19:2(10Z,13Z)/18:2(9Z,11E)+=O(13)); PA(19:2(10Z,13Z)/18:3(10,12,15)-OH(9)); PA(19:2(10Z,13Z)/18:3(9,11,15)-OH(13)); PA(19:2(10Z,13Z)/20:3(5Z,11Z,14Z)-O(8,9)); PA(19:2(10Z,13Z)/20:3(5Z,8Z,11Z)-O(14R,15S)); PA(19:2(10Z,13Z)/20:3(5Z,8Z,14Z)-O(11S,12R)); PA(19:2(10Z,13Z)/20:3(6,8,11)-OH(5)); PA(19:2(10Z,13Z)/20:3(8Z,11Z,14Z)-2OH(5,6)); PA(19:2(10Z,13Z)/20:3(8Z,11Z,14Z)-O(5,6)); PA(19:2(10Z,13Z)/20:4(5E,8Z,12Z,14Z)-OH(11R)); PA(19:2(10Z,13Z)/20:4(5Z,7E,11Z,14Z)-OH(9)); PA(19:2(10Z,13Z)/20:4(5Z,8Z,10E,14Z)-OH(12S)); PA(19:2(10Z,13Z)/20:4(5Z,8Z,11Z,13E)+=O(15)); PA(19:2(10Z,13Z)/20:4(5Z,8Z,11Z,13E)-OH(15S)); PA(19:2(10Z,13Z)/20:4(5Z,8Z,11Z,14Z)-OH(16R)); PA(19:2(10Z,13Z)/20:4(5Z,8Z,11Z,14Z)-OH(17)); PA(19:2(10Z,13Z)/20:4(5Z,8Z,11Z,14Z)-OH(18R)); PA(19:2(10Z,13Z)/20:4(5Z,8Z,11Z,14Z)-OH(19S)); PA(19:2(10Z,13Z)/20:4(5Z,8Z,11Z,14Z)-OH(20)); PA(19:2(10Z,13Z)/20:4(6E,8Z,11Z,13E)-2OH(5S,15S)); PA(19:2(10Z,13Z)/20:4(6E,8Z,11Z,14Z)+=O(5)); PA(19:2(10Z,13Z)/20:4(6E,8Z,11Z,14Z)-OH(5S)); PA(19:2(10Z,13Z)/20:4(6Z,8E,10E,14Z)-2OH(5S,12R)); PA(19:2(10Z,13Z)/20:4(7E,9E,11Z,13E)-3OH(5S,6R,15S)); PA(19:2(10Z,13Z)/20:4(8Z,11Z,14Z,17Z)-2OH(5S,6R)); PA(19:2(10Z,13Z)/20:5(5Z,8Z,10E,14Z,17Z)-OH(12)); PA(19:2(10Z,13Z)/20:5(5Z,8Z,11Z,14Z,16E)-OH(18)); PA(19:2(10Z,13Z)/20:5(5Z,8Z,11Z,14Z,16E)-OH(18R)); PA(19:2(10Z,13Z)/20:5(6E,8Z,11Z,14Z,17Z)-OH(5)); PA(19:2(10Z,13Z)/20:5(7Z,9Z,11E,13E,17Z)-3OH(5,6,15)); PA(19:2(10Z,13Z)/22:5(4Z,7Z,10Z,13Z,19Z)-O(16,17)); PA(19:2(10Z,13Z)/22:6(4Z,7Z,10Z,12E,16Z,19Z)-OH(14)); PA(19:2(10Z,13Z)/22:6(4Z,7Z,10Z,13E,15E,19Z)-OH(17)); PA(19:2(10Z,13Z)/22:6(4Z,7Z,11E,13Z,15E,19Z)-2OH(10S,17)); PA(19:2(10Z,13Z)/22:6(4Z,8Z,10Z,13Z,16Z,19Z)-OH(7)); PA(19:2(10Z,13Z)/22:6(5Z,7Z,10Z,13Z,16Z,19Z)-OH(4)); PA(19:2(10Z,13Z)/22:6(5Z,8E,10Z,13Z,15E,19Z)-2OH(7S, 17S)); PA(19:2(10Z,13Z)/5-iso PGF2VI); PA(19:2(10Z,13Z)/6 keto-PGF1alpha); PA(19:2(10Z,13Z)/LTE4); PA(19:2(10Z,13Z)/PGD1); PA(19:2(10Z,13Z)/PGD2); PA(19:2(10Z,13Z)/PGE1); PA(19:2(10Z,13Z)/PGE2); PA(19:2(10Z,13Z)/PGF1alpha); PA(19:2(10Z,13Z)/PGF2alpha); PA(19:2(10Z,13Z)/PGJ2); PA(19:2(10Z,13Z)/TXB2); PA(20:0/10:0); PA(20:0/12:0); PA(20:0/13:0); PA(20:0/14:0); PA(20:0/14:1(9Z)); PA(20:0/15:0); PA(20:0/16:0); PA(20:0/16:1(9Z)); PA(20:0/17:0); PA(20:0/18:0); PA(20:0/18:1(11Z)); PA(20:0/18:1(12Z)-2OH(9,10)); PA(20:0/18:1(12Z)-O(9S,10R)); PA(20:0/18:1(9Z)); PA(20:0/18:1(9Z)-O(12,13)); PA(20:0/18:2(10E,12Z)+=O(9)); PA(20:0/18:2(9Z,11E)+=O(13)); PA(20:0/18:2(9Z,12Z)); PA(20:0/18:3(10,12,15)-OH(9)); PA(20:0/18:3(6Z,9Z,12Z)); PA(20:0/18:3(9,11,15)-OH(13)); PA(20:0/18:3(9Z,12Z,15Z)); PA(20:0/18:4(6Z,9Z,12Z,15Z)); PA(20:0/19:0); PA(20:0/20:0); PA(20:0/20:1(11Z)); PA(20:0/20:2(11Z,14Z)); PA(20:0/20:3(5Z,11Z,14Z)-O(8,9)); PA(20:0/20:3(5Z,8Z,11Z)); PA(20:0/20:3(5Z,8Z,11Z)-O(14R,15S)); PA(20:0/20:3(5Z,8Z,14Z)-O(11S,12R)); PA(20:0/20:3(6,8,11)-OH(5)); PA(20:0/20:3(8Z,11Z,14Z)); PA(20:0/20:3(8Z,11Z,14Z)-2OH(5,6)); PA(20:0/20:3(8Z,11Z,14Z)-O(5,6)); PA(20:0/20:4(5E,8Z,12Z,14Z)-OH(11R)); PA(20:0/20:4(5Z,7E,11Z,14Z)-OH(9)); PA(20:0/20:4(5Z,8Z,10E,14Z)-OH(12S)); PA(20:0/20:4(5Z,8Z,11Z,13E)+=O(15)); PA(20:0/20:4(5Z,8Z,11Z,13E)-OH(15S)); PA(20:0/20:4(5Z,8Z,11Z,14Z)); PA(20:0/20:4(5Z,8Z,11Z,14Z)-OH(16R)); PA(20:0/20:4(5Z,8Z,11Z,14Z)-OH(17)); PA(20:0/20:4(5Z,8Z,11Z,14Z)-OH(18R)); PA(20:0/20:4(5Z,8Z,11Z,14Z)-OH(19S)); PA(20:0/20:4(5Z,8Z,11Z,14Z)-OH(20)); PA(20:0/20:4(6E,8Z,11Z,13E)-2OH(5S,15S)); PA(20:0/20:4(6E,8Z,11Z,14Z)+=O(5)); PA(20:0/20:4(6E,8Z,11Z,14Z)-OH(5S)); PA(20:0/20:4(6Z,8E,10E,14Z)-2OH(5S,12R)); PA(20:0/20:4(7E,9E,11Z,13E)-3OH(5S,6R,15S)); PA(20:0/20:4(8Z,11Z,14Z,17Z)); PA(20:0/20:4(8Z,11Z,14Z,17Z)-2OH(5S,6R)); PA(20:0/20:5(5Z,8Z,10E,14Z,17Z)-OH(12)); PA(20:0/20:5(5Z,8Z,11Z,14Z,16E)-OH(18)); PA(20:0/20:5(5Z,8Z,11Z,14Z,16E)-OH(18R)); PA(20:0/20:5(5Z,8Z,11Z,14Z,17Z)); PA(20:0/20:5(6E,8Z,11Z,14Z,17Z)-OH(5)); PA(20:0/20:5(7Z,9Z,11E,13E,17Z)-3OH(5,6,15)); PA(20:0/21:0); PA(20:0/22:0); PA(20:0/22:1(13Z)); PA(20:0/22:2(13Z,16Z)); PA(20:0/22:4(7Z,10Z,13Z,16Z)); PA(20:0/22:5(4Z,7Z,10Z,13Z,16Z)); PA(20:0/22:5(4Z,7Z,10Z,13Z,19Z)-O(16,17)); PA(20:0/22:5(7Z,10Z,13Z,16Z,19Z)); PA(20:0/22:6(4Z,7Z,10Z,12E,16Z,19Z)-OH(14)); PA(20:0/22:6(4Z,7Z,10Z,13E,15E,19Z)-OH(17)); PA(20:0/22:6(4Z,7Z,10Z,13Z,16Z,19Z)); PA(20:0/22:6(4Z,7Z,11E,13Z,15E,19Z)-2OH(10S,17)); PA(20:0/22:6(4Z,8Z,10Z,13Z,16Z,19Z)-OH(7)); PA(20:0/22:6(5Z,7Z,10Z,13Z,16Z,19Z)-OH(4)); PA(20:0/22:6(5Z,8E,10Z,13Z,15E,19Z)-2OH(7S, 17S)); PA(20:0/24:0); PA(20:0/24:1(15Z)); PA(20:0/5-iso PGF2VI); PA(20:0/6 keto-PGF1alpha); PA(20:0/8:0); PA(20:0/a-13:0); PA(20:0/a-15:0); PA(20:0/a-17:0); PA(20:0/a-21:0); PA(20:0/a-25:0); PA(20:0/i-12:0); PA(20:0/i-13:0); PA(20:0/i-14:0); PA(20:0/i-15:0); PA(20:0/i-16:0); PA(20:0/i-17:0); PA(20:0/i-18:0); PA(20:0/i-19:0); PA(20:0/i-20:0); PA(20:0/i-21:0); PA(20:0/i-22:0); PA(20:0/i-24:0); PA(20:0/LTE4); PA(20:0/PGD1); PA(20:0/PGD2); PA(20:0/PGE1); PA(20:0/PGE2); PA(20:0/PGF1alpha); PA(20:0/PGF2alpha); PA(20:0/PGJ2); PA(20:0/TXB2); PA(20:1(11Z)/14:0); PA(20:1(11Z)/14:1(9Z)); PA(20:1(11Z)/15:0); PA(20:1(11Z)/16:0); PA(20:1(11Z)/16:1(9Z)); PA(20:1(11Z)/18:0); PA(20:1(11Z)/18:1(11Z)); PA(20:1(11Z)/18:1(12Z)-2OH(9,10)); PA(20:1(11Z)/18:1(12Z)-O(9S,10R)); PA(20:1(11Z)/18:1(9Z)); PA(20:1(11Z)/18:1(9Z)-O(12,13)); PA(20:1(11Z)/18:2(10E,12Z)+=O(9)); PA(20:1(11Z)/18:2(9Z,11E)+=O(13)); PA(20:1(11Z)/18:2(9Z,12Z)); PA(20:1(11Z)/18:3(10,12,15)-OH(9)); PA(20:1(11Z)/18:3(6Z,9Z,12Z)); PA(20:1(11Z)/18:3(9,11,15)-OH(13)); PA(20:1(11Z)/18:3(9Z,12Z,15Z)); PA(20:1(11Z)/18:4(6Z,9Z,12Z,15Z)); PA(20:1(11Z)/20:0); PA(20:1(11Z)/20:1(11Z)); PA(20:1(11Z)/20:2(11Z,14Z)); PA(20:1(11Z)/20:3(5Z,11Z,14Z)-O(8,9)); PA(20:1(11Z)/20:3(5Z,8Z,11Z)); PA(20:1(11Z)/20:3(5Z,8Z,11Z)-O(14R,15S)); PA(20:1(11Z)/20:3(5Z,8Z,14Z)-O(11S,12R)); PA(20:1(11Z)/20:3(6,8,11)-OH(5)); PA(20:1(11Z)/20:3(8Z,11Z,14Z)); PA(20:1(11Z)/20:3(8Z,11Z,14Z)-2OH(5,6)); PA(20:1(11Z)/20:3(8Z,11Z,14Z)-O(5,6)); PA(20:1(11Z)/20:4(5E,8Z,12Z,14Z)-OH(11R)); PA(20:1(11Z)/20:4(5Z,7E,11Z,14Z)-OH(9)); PA(20:1(11Z)/20:4(5Z,8Z,10E,14Z)-OH(12S)); PA(20:1(11Z)/20:4(5Z,8Z,11Z,13E)+=O(15)); PA(20:1(11Z)/20:4(5Z,8Z,11Z,13E)-OH(15S)); PA(20:1(11Z)/20:4(5Z,8Z,11Z,14Z)); PA(20:1(11Z)/20:4(5Z,8Z,11Z,14Z)-OH(16R)); PA(20:1(11Z)/20:4(5Z,8Z,11Z,14Z)-OH(17)); PA(20:1(11Z)/20:4(5Z,8Z,11Z,14Z)-OH(18R)); PA(20:1(11Z)/20:4(5Z,8Z,11Z,14Z)-OH(19S)); PA(20:1(11Z)/20:4(5Z,8Z,11Z,14Z)-OH(20)); PA(20:1(11Z)/20:4(6E,8Z,11Z,13E)-2OH(5S,15S)); PA(20:1(11Z)/20:4(6E,8Z,11Z,14Z)+=O(5)); PA(20:1(11Z)/20:4(6E,8Z,11Z,14Z)-OH(5S)); PA(20:1(11Z)/20:4(6Z,8E,10E,14Z)-2OH(5S,12R)); PA(20:1(11Z)/20:4(7E,9E,11Z,13E)-3OH(5S,6R,15S)); PA(20:1(11Z)/20:4(8Z,11Z,14Z,17Z)); PA(20:1(11Z)/20:4(8Z,11Z,14Z,17Z)-2OH(5S,6R)); PA(20:1(11Z)/20:5(5Z,8Z,10E,14Z,17Z)-OH(12)); PA(20:1(11Z)/20:5(5Z,8Z,11Z,14Z,16E)-OH(18)); PA(20:1(11Z)/20:5(5Z,8Z,11Z,14Z,16E)-OH(18R)); PA(20:1(11Z)/20:5(5Z,8Z,11Z,14Z,17Z)); PA(20:1(11Z)/20:5(6E,8Z,11Z,14Z,17Z)-OH(5)); PA(20:1(11Z)/20:5(7Z,9Z,11E,13E,17Z)-3OH(5,6,15)); PA(20:1(11Z)/22:0); PA(20:1(11Z)/22:1(13Z)); PA(20:1(11Z)/22:2(13Z,16Z)); PA(20:1(11Z)/22:4(7Z,10Z,13Z,16Z)); PA(20:1(11Z)/22:5(4Z,7Z,10Z,13Z,16Z)); PA(20:1(11Z)/22:5(4Z,7Z,10Z,13Z,19Z)-O(16,17)); PA(20:1(11Z)/22:5(7Z,10Z,13Z,16Z,19Z)); PA(20:1(11Z)/22:6(4Z,7Z,10Z,12E,16Z,19Z)-OH(14)); PA(20:1(11Z)/22:6(4Z,7Z,10Z,13E,15E,19Z)-OH(17)); PA(20:1(11Z)/22:6(4Z,7Z,10Z,13Z,16Z,19Z)); PA(20:1(11Z)/22:6(4Z,7Z,11E,13Z,15E,19Z)-2OH(10S,17)); PA(20:1(11Z)/22:6(4Z,8Z,10Z,13Z,16Z,19Z)-OH(7)); PA(20:1(11Z)/22:6(5Z,7Z,10Z,13Z,16Z,19Z)-OH(4)); PA(20:1(11Z)/22:6(5Z,8E,10Z,13Z,15E,19Z)-2OH(7S, 17S)); PA(20:1(11Z)/24:0); PA(20:1(11Z)/24:1(15Z)); PA(20:1(11Z)/5-iso PGF2VI); PA(20:1(11Z)/6 keto-PGF1alpha); PA(20:1(11Z)/LTE4); PA(20:1(11Z)/PGD1); PA(20:1(11Z)/PGD2); PA(20:1(11Z)/PGE1); PA(20:1(11Z)/PGE2); PA(20:1(11Z)/PGF1alpha); PA(20:1(11Z)/PGF2alpha); PA(20:1(11Z)/PGJ2); PA(20:1(11Z)/TXB2); PA(20:2(11Z,14Z)/14:0); PA(20:2(11Z,14Z)/14:1(9Z)); PA(20:2(11Z,14Z)/15:0); PA(20:2(11Z,14Z)/16:0); PA(20:2(11Z,14Z)/16:1(9Z)); PA(20:2(11Z,14Z)/18:0); PA(20:2(11Z,14Z)/18:1(11Z)); PA(20:2(11Z,14Z)/18:1(12Z)-2OH(9,10)); PA(20:2(11Z,14Z)/18:1(12Z)-O(9S,10R)); PA(20:2(11Z,14Z)/18:1(9Z)); PA(20:2(11Z,14Z)/18:1(9Z)-O(12,13)); PA(20:2(11Z,14Z)/18:2(10E,12Z)+=O(9)); PA(20:2(11Z,14Z)/18:2(9Z,11E)+=O(13)); PA(20:2(11Z,14Z)/18:2(9Z,12Z)); PA(20:2(11Z,14Z)/18:3(10,12,15)-OH(9)); PA(20:2(11Z,14Z)/18:3(6Z,9Z,12Z)); PA(20:2(11Z,14Z)/18:3(9,11,15)-OH(13)); PA(20:2(11Z,14Z)/18:3(9Z,12Z,15Z)); PA(20:2(11Z,14Z)/18:4(6Z,9Z,12Z,15Z)); PA(20:2(11Z,14Z)/20:0); PA(20:2(11Z,14Z)/20:1(11Z)); PA(20:2(11Z,14Z)/20:2(11Z,14Z)); PA(20:2(11Z,14Z)/20:3(5Z,11Z,14Z)-O(8,9)); PA(20:2(11Z,14Z)/20:3(5Z,8Z,11Z)); PA(20:2(11Z,14Z)/20:3(5Z,8Z,11Z)-O(14R,15S)); PA(20:2(11Z,14Z)/20:3(5Z,8Z,14Z)-O(11S,12R)); PA(20:2(11Z,14Z)/20:3(6,8,11)-OH(5)); PA(20:2(11Z,14Z)/20:3(8Z,11Z,14Z)); PA(20:2(11Z,14Z)/20:3(8Z,11Z,14Z)-2OH(5,6)); PA(20:2(11Z,14Z)/20:3(8Z,11Z,14Z)-O(5,6)); PA(20:2(11Z,14Z)/20:4(5E,8Z,12Z,14Z)-OH(11R)); PA(20:2(11Z,14Z)/20:4(5Z,7E,11Z,14Z)-OH(9)); PA(20:2(11Z,14Z)/20:4(5Z,8Z,10E,14Z)-OH(12S)); PA(20:2(11Z,14Z)/20:4(5Z,8Z,11Z,13E)+=O(15)); PA(20:2(11Z,14Z)/20:4(5Z,8Z,11Z,13E)-OH(15S)); PA(20:2(11Z,14Z)/20:4(5Z,8Z,11Z,14Z)); PA(20:2(11Z,14Z)/20:4(5Z,8Z,11Z,14Z)-OH(16R)); PA(20:2(11Z,14Z)/20:4(5Z,8Z,11Z,14Z)-OH(17)); PA(20:2(11Z,14Z)/20:4(5Z,8Z,11Z,14Z)-OH(18R)); PA(20:2(11Z,14Z)/20:4(5Z,8Z,11Z,14Z)-OH(19S)); PA(20:2(11Z,14Z)/20:4(5Z,8Z,11Z,14Z)-OH(20)); PA(20:2(11Z,14Z)/20:4(6E,8Z,11Z,13E)-2OH(5S,15S)); PA(20:2(11Z,14Z)/20:4(6E,8Z,11Z,14Z)+=O(5)); PA(20:2(11Z,14Z)/20:4(6E,8Z,11Z,14Z)-OH(5S)); PA(20:2(11Z,14Z)/20:4(6Z,8E,10E,14Z)-2OH(5S,12R)); PA(20:2(11Z,14Z)/20:4(7E,9E,11Z,13E)-3OH(5S,6R,15S)); PA(20:2(11Z,14Z)/20:4(8Z,11Z,14Z,17Z)); PA(20:2(11Z,14Z)/20:4(8Z,11Z,14Z,17Z)-2OH(5S,6R)); PA(20:2(11Z,14Z)/20:5(5Z,8Z,10E,14Z,17Z)-OH(12)); PA(20:2(11Z,14Z)/20:5(5Z,8Z,11Z,14Z,16E)-OH(18)); PA(20:2(11Z,14Z)/20:5(5Z,8Z,11Z,14Z,16E)-OH(18R)); PA(20:2(11Z,14Z)/20:5(5Z,8Z,11Z,14Z,17Z)); PA(20:2(11Z,14Z)/20:5(6E,8Z,11Z,14Z,17Z)-OH(5)); PA(20:2(11Z,14Z)/20:5(7Z,9Z,11E,13E,17Z)-3OH(5,6,15)); PA(20:2(11Z,14Z)/22:0); PA(20:2(11Z,14Z)/22:1(13Z)); PA(20:2(11Z,14Z)/22:2(13Z,16Z)); PA(20:2(11Z,14Z)/22:4(7Z,10Z,13Z,16Z)); PA(20:2(11Z,14Z)/22:5(4Z,7Z,10Z,13Z,16Z)); PA(20:2(11Z,14Z)/22:5(4Z,7Z,10Z,13Z,19Z)-O(16,17)); PA(20:2(11Z,14Z)/22:5(7Z,10Z,13Z,16Z,19Z)); PA(20:2(11Z,14Z)/22:6(4Z,7Z,10Z,12E,16Z,19Z)-OH(14)); PA(20:2(11Z,14Z)/22:6(4Z,7Z,10Z,13E,15E,19Z)-OH(17)); PA(20:2(11Z,14Z)/22:6(4Z,7Z,10Z,13Z,16Z,19Z)); PA(20:2(11Z,14Z)/22:6(4Z,7Z,11E,13Z,15E,19Z)-2OH(10S,17)); PA(20:2(11Z,14Z)/22:6(4Z,8Z,10Z,13Z,16Z,19Z)-OH(7)); PA(20:2(11Z,14Z)/22:6(5Z,7Z,10Z,13Z,16Z,19Z)-OH(4)); PA(20:2(11Z,14Z)/22:6(5Z,8E,10Z,13Z,15E,19Z)-2OH(7S, 17S)); PA(20:2(11Z,14Z)/24:0); PA(20:2(11Z,14Z)/24:1(15Z)); PA(20:2(11Z,14Z)/5-iso PGF2VI); PA(20:2(11Z,14Z)/6 keto-PGF1alpha); PA(20:2(11Z,14Z)/LTE4); PA(20:2(11Z,14Z)/PGD1); PA(20:2(11Z,14Z)/PGD2)